sbicolor_3.1.1_plastid_Thylakoid_Reconstruction_ComplexFix_070224 (samseaver/RNASeq_Enzyme_Abundance): phylloquinol biosynthesis
Organism: an organism or community that the file does not name
3 reactions and 2 genes.
The model file names no subsystems; reactions are grouped by the subsystem or pathway that their identifiers have in BiGG, VMH, KEGG or MetaCyc, so a group may be only a fragment of its pathway.

reaction | equation | compartment | EC | gene rule | PMID
rxn24310_d0: RXN-7568 | 2 H+ + 1-4-Dihydroxy-2-naphthoate + Phytyl diphosphate -> 2-[(2E,7R,11R)-3,7,11,15-tetramethylhexadec-2-en-1-yl]naphthalene-1,4-diol + CO2 + PPi | d0 | 2.5.1.- | Sobic.001G475600 | -
rxn24312_d0: RXN-7569 | S-Adenosyl-L-methionine + 2-[(2E,7R,11R)-3,7,11,15-tetramethylhexadec-2-en-1-yl]naphthalene-1,4-diol -> Phytonadiol + S-Adenosyl-homocysteine + 3 H+ | d0 | 2.1.1.329 | Sobic.006G140900 | -
rxn44318_d0 | 1,4-diketo-2-naphthoate + Phytyl diphosphate -> CO2 + PPi + Demethylphylloquinone | d0 | 2.5.1.130 | Sobic.001G475600 | -